AGORA2 Staphylococcus aureus HI010: Arginine and proline metabolism
Organism: Staphylococcus aureus HI010
27 reactions and 30 genes.

1. 5-deoxyadenosine nuclosidase (5DOAN)
   5-Deoxyadenosine + H2O → 5-deoxyribose + Adenine  (cytosol)

2. acetylornithine transaminase (ACOTA), EC 2.6.1.11
   N(2)-acetyl-L-ornithine + 2-Oxoglutarate ⇌ 2-acetamido-5-oxopentanoate + L-glutamate  (cytosol)
   Genes: 1156995.3.848_7.peg
   MetaNetX MNXR30610

3. ornithine transacetylase (ORNTAC), EC 2.3.1.35
   N(2)-acetyl-L-ornithine + L-glutamate ⇌ N-acetyl-L-glutamate(2-) + Ornithine  (cytosol)
   Genes: 1156995.3.2663_17.peg
   MetaNetX MNXR32051

4. acetylglutamate kinase (ACGK), EC 2.7.2.8
   N-acetyl-L-glutamate(2-) + ATP → N-acetyl-L-gamma-glutamyl phosphate(3-) + ADP  (cytosol)
   Genes: 1156995.3.847_19_1.peg
   MetaNetX MNXR382

5. ornithine cyclodeaminase (ORNCD), EC 4.3.1.12
   Ornithine → Ammonium + L-proline  (cytosol)
   Genes: 1156995.3.778.peg
   MetaNetX MNXR83536

6. L-ProlineNADP+ 5-oxidoreductase (P5CRyr), EC 1.5.1.2
   NADP+ + L-proline ⇌ 1-Pyrroline-5-carboxylate + 2 H+ + NADPH  (cytosol)
   Genes: SUU_RS14865
   MetaNetX MNXR7299

7. L-ProlineNAD+ 5-Oxidoreductase (PRO1x), EC 1.5.1.2, 1.5.99.8
   NAD+ + L-proline → 1-Pyrroline-5-carboxylate + 2 H+ + NADH  (cytosol)
   Genes: SUU_RS14865
   Rhea 14108; KEGG R01248; MetaNetX MNXR102303

8. Proline Dehydrogenase (PROD2), EC 1.5.-.-, 1.5.99.8
   FAD + L-proline → 1-Pyrroline-5-carboxylate + FADH2 + H+  (cytosol)
   Genes: SUU_RS16105
   KEGG R10507; MetaNetX MNXR103187

9. ornithine transaminase (ORNTA), EC 2.6.1.13
   2-Oxoglutarate + Ornithine → L-Glutamate 5-semialdehyde + L-glutamate  (cytosol)
   Genes: SUU_RS08350
   MetaNetX MNXR32050

10. Adenosylmethionine Decarboxylase (ADMDC), EC 4.1.1.50
   S-Adenosyl-L-methionine + H+ → S-Adenosylmethioninamine + CO2  (cytosol)
   Rhea 15984; KEGG R00178; MetaNetX MNXR95455

11. allophanate hydrolase (ALPHNH), EC 3.5.1.54
   Allophanate + H2O + 3 H+ → 2 CO2 + 2 Ammonium  (cytosol)
   Genes: (SUU_RS15370 or SUU_RS11035) and (SUU_RS15365 or SUU_RS11040)
   MetaNetX MNXR81667

12. amidase (AMID), EC 3.5.1.4
   4-Guanidinobutanamide + H2O → 4-Guanidinobutanoate + Ammonium  (cytosol)
   Genes: SUU_RS17520
   MetaNetX MNXR81677

13. amidase (AMID2), EC 3.5.1.4
   H2O + 2-Phenylacetamide → Ammonium + phenylacetate  (cytosol)
   Genes: SUU_RS17520
   MetaNetX MNXR81678

14. amidase (AMID4), EC 3.5.1.4
   Acetamide + H2O → Acetate + Ammonium  (cytosol)
   Genes: SUU_RS17520
   MetaNetX MNXR81680

15. amidase (AMID5), EC 3.5.1.4
   Acrylamide + H2O → acrylate + Ammonium  (cytosol)
   Genes: SUU_RS17520
   MetaNetX MNXR81681

16. Arginine deiminase (ARGDA), EC 3.5.3.6
   L-arginine + H2O → L-citrulline + Ammonium  (cytosol)
   Genes: SUU_RS07765 or SUU_RS07055
   MetaNetX MNXR81722

17. arginine decarboxylase (ARGDC), EC 4.1.1.19
   L-arginine + H+ → agmatinium(2+) + CO2  (cytosol)
   Genes: SUU_RS09690
   MetaNetX MNXR778

18. agmatinase (AGMT), EC 3.5.3.11
   agmatinium(2+) + H2O → Putrescine + Urea  (cytosol)
   MetaNetX MNXR558

19. urease (UREA), EC 3.5.1.5
   H2O + 2 H+ + Urea → CO2 + 2 Ammonium  (cytosol)
   Genes: (SUU_RS05365 and SUU_RS05360 and SUU_RS05355) or (SUU_RS05385 and SUU_RS05380 and SUU_RS05375 and SUU_RS05370)
   MetaNetX MNXR84402

20. Carbamate kinase (CBMKr), EC 2.7.2.2
   ATP + CO2 + Ammonium ⇌ ADP + Carbamoyl phosphate + 2 H+  (cytosol)
   Genes: SUU_RS07745 or SUU_RS07040 or SUU_RS12870
   MetaNetX MNXR81878

21. L-Erythro-4-Hydroxyglutamate:2-Oxoglutarate Aminotransferase (EHGLAT), EC 2.6.1.1
   2-Oxoglutarate + erythro-4-hydroxy-L-glutamate(1-) → 4-hydroxy-2-oxoglutarate(2-) + L-glutamate  (cytosol)
   Genes: SUU_RS17135 or SUU_RS07965
   MetaNetX MNXR33771

22. methylthioadenosine nucleosidase (MTAN), EC 3.2.2.16
   5-Methylthioadenosine + H2O → 5-Methylthio-D-ribose + Adenine  (cytosol)
   Genes: SUU_RS15325 and SUU_RS15325
   MetaNetX MNXR3638

23. Nitric Oxide Synthase (Intermediate Forming) (NOS1), EC 1.14.13.39
   L-arginine + H+ + NADPH + O2 → H2O + NADP+ + N-(omega)-Hydroxyarginine  (cytosol)
   Genes: SUU_RS17030
   MetaNetX MNXR102006

24. N-(omega)-Hydroxyarginine,NADPH:oxygen oxidoreductase (nitric-oxide-forming) (NWHARGOX), EC 1.14.13.165
   NADPH + 2 N-(omega)-Hydroxyarginine + 2 O2 → 2 L-citrulline + 2 H2O + H+ + NADP+ + 2 Nitric oxide  (cytosol)
   Genes: SUU_RS17030
   MetaNetX MNXR79457

25. Proline dehydrogenase (trans-4-Hydroxy-L-proline) (PROD3), EC 1.5.99.8
   trans-4-hydroxy-L-proline + FAD ⇌ L-1-Pyrroline-3-hydroxy-5-carboxylate + FADH2 + H+  (cytosol)
   Genes: SUU_RS16105
   MetaNetX MNXR85051

26. Spermidine acetyltransferase (SPMDAT1), EC 2.3.1.57
   Acetyl-CoA + Spermidine → N(1)-acetylspermidinium(2+) + CoA + H+  (cytosol)
   Genes: SUU_RS07710
   MetaNetX MNXR104491

27. Spermidine acetyltransferase (N8) (SPMDAT2), EC 2.3.1.57, 2.6.1.29
   Acetyl-CoA + Spermidine → CoA + H+ + N(8)-acetylspermidinium(2+)  (cytosol)
   Genes: SUU_RS07710
   MetaNetX MNXR104492